Swainston2016 - Reconstruction of human metabolic network (Recon 2.2) (WalhoutLab/eFPA): Glycine, serine, alanine and threonine metabolism
Organism: an organism or community that the file does not name
37 reactions and 25 genes.

1. Aminoacetone:oxygen oxidoreductase(deaminating)(flavin-containing) (AACTOOR), EC 1.4.3.6
   ammonioacetone + H2O + dioxygen => hydrogen peroxide + methylglyoxal + ammonium  (cytoplasm)
   Genes: HGNC:550

2. choline dehydrogenase (FAD acceptor), mitochondrial (CHOLD2m), EC 1.1.99.1
   choline + FAD => betaine aldehyde + FADH2(2-)  (mitochondrion)
   Genes: HGNC:24288

3. betaine-aldehyde dehydrogenase, mitochondrial (BETALDHxm), EC 1.2.1.8
   betaine aldehyde + H2O + NAD(1-) => glycine betaine + 2 H+ + NADH(2-)  (mitochondrion)

4. glycine-cleavage complex (lipoamide), mitochondrial (GCC2cm), EC 2.1.2.10
   dihydrolipoamide + NAD(1-) <=> H+ + lipoamide + NADH(2-)  (mitochondrion)
   Genes: HGNC:2898 and HGNC:4208 and HGNC:4313 and HGNC:473

5. glycine-cleavage complex (lipoamide), mitochondrial (GCC2am), EC 2.1.2.10
   glycine + H+ + lipoamide <=> S(8)-aminomethyldihydrolipoamide + CO2  (mitochondrion)
   Genes: HGNC:2898 and HGNC:4208 and HGNC:4313 and HGNC:473

6. glycine-cleavage system (lipoamide) irreversible, mitochondrial (GCC2bim), EC 1.8.1.4
   S(8)-aminomethyldihydrolipoamide + (6S)-5,6,7,8-tetrahydrofolate(2-) => dihydrolipoamide + (6R)-5,10-methylenetetrahydrofolate(2-) + ammonium  (mitochondrion)
   Genes: HGNC:2898 and HGNC:4208 and HGNC:4313 and HGNC:473

7. glycine hydroxymethyltransferase, reversible, mitochondrial (GHMT2rm), EC 2.1.2.1
   L-serine + (6S)-5,6,7,8-tetrahydrofolate(2-) <=> glycine + H2O + (6R)-5,10-methylenetetrahydrofolate(2-)  (mitochondrion)
   Genes: HGNC:10850 or HGNC:10852

8. 5-aminolevulinate synthase (ALASm), EC 2.3.1.37
   glycine + H+ + succinyl-CoA(5-) => 5-aminolevulinic acid + CO2 + coenzyme A(4-)  (mitochondrion)
   Genes: HGNC:396 or HGNC:397 or HGNC:4188

9. glycine C-acetyltransferase (GLYATm), EC 2.3.1.29
   acetyl-CoA(4-) + glycine <=> L-2-amino-3-oxobutanoic acid + coenzyme A(4-)  (mitochondrion)
   Genes: HGNC:4188

10. L-2-amino-3-oxobutanoate decarboxylation, mitochondrial  (spontaneous) (AOBUTDsm), EC 1.1.1.381
   L-2-amino-3-oxobutanoic acid + H+ => ammonioacetone + CO2  (mitochondrion)
   Note: NOTES: Spontaneous reaction

11. RE2111 (RE2111M), EC 2.3.1.13
   3-methylbut-2-enoyl-CoA(4-) + glycine <=> 3-methylcrotonyl glycine + coenzyme A(4-) + H+  (mitochondrion)
   Genes: HGNC:13734

12. RE2117 (RE2117M), EC 2.3.1.13
   arachidonoyl-CoA(4-) + glycine <=> N-arachidonoylglycinate + coenzyme A(4-) + H+  (mitochondrion)
   Genes: HGNC:13734

13. RE2427 (RE2427M), EC 2.3.1.13
   glycine + isovaleryl-CoA(4-) <=> N-isovalerylglycine + coenzyme A(4-) + H+  (mitochondrion)
   Genes: HGNC:13734

14. RE2428 (RE2428M), EC 2.3.1.13
   2-methylbutanoyl-CoA(4-) + glycine <=> 2-methylbutyrylglycine + coenzyme A(4-) + H+  (mitochondrion)
   Genes: HGNC:13734

15. RE2429 (RE2429M), EC 2.3.1.13
   glycine + isobutyryl-CoA(4-) <=> N-isobutyrylglycine + coenzyme A(4-) + H+  (mitochondrion)
   Genes: HGNC:13734

16. glycine-cleavage complex (lipoylprotein), mitochondrial (GCCam), EC 2.1.2.10
   glycine + Lipoylprotein <=> S-Aminomethyldihydrolipoylprotein + CO2  (mitochondrion)
   Genes: HGNC:2898 and HGNC:4208 and HGNC:4313 and HGNC:473

17. glycine-cleavage complex (lipoylprotein) irreversible, mitochondrial (GCCbim), EC 1.8.1.4
   S-Aminomethyldihydrolipoylprotein + H+ + (6S)-5,6,7,8-tetrahydrofolate(2-) => Dihydrolipoylprotein + (6R)-5,10-methylenetetrahydrofolate(2-) + ammonium  (mitochondrion)
   Genes: HGNC:2898 and HGNC:4208 and HGNC:4313 and HGNC:473

18. glycine-cleavage complex (lipoylprotein), mitochondrial (GCCcm), EC 2.1.2.10
   Dihydrolipoylprotein + NAD(1-) <=> H+ + Lipoylprotein + NADH(2-)  (mitochondrion)
   Genes: HGNC:2898 and HGNC:4208 and HGNC:4313 and HGNC:473

19. glycine synthase Nitrogen metabolism EC:2.1.2.10 (r0295)
   CO2 + (6R)-5,10-methylenetetrahydrofolate(2-) + NADH(2-) + ammonium => glycine + NAD(1-) + (6S)-5,6,7,8-tetrahydrofolate(2-)  (mitochondrion)
   Genes: HGNC:4313 and HGNC:473 and HGNC:2898 and HGNC:4208

20. dimethylglycine dehydrogenase, mitochondrial (DMGDHm), EC 1.5.99.2
   N,N-dimethylglycine + FAD + H2O => FADH2(2-) + formaldehyde + sarcosine  (mitochondrion)
   Genes: HGNC:24475

21. phosphoglycerate dehydrogenase (PGCD), EC 1.1.1.95
   3-phosphonato-D-glycerate(3-) + NAD(1-) => 3-phosphonatooxypyruvate(3-) + H+ + NADH(2-)  (cytoplasm)
   Genes: HGNC:8923

22. phosphoserine transaminase (PSERT), EC 2.6.1.52
   3-phosphonatooxypyruvate(3-) + L-glutamate(1-) => 2-oxoglutarate(2-) + O-phospho-L-serine  (cytoplasm)
   Genes: HGNC:19129

23. phosphoserine phosphatase (L-serine) (PSP_L), EC 3.1.3.3
   H2O + O-phospho-L-serine => phosphate + L-serine  (cytoplasm)
   Genes: HGNC:9577

24. glycine hydroxymethyltransferase, reversible (GHMT2r), EC 2.1.2.1
   L-serine + (6S)-5,6,7,8-tetrahydrofolate(2-) <=> glycine + H2O + (6R)-5,10-methylenetetrahydrofolate(2-)  (cytoplasm)
   Genes: HGNC:10850

25. glycine N-methyltransferase (GNMT), EC 2.1.1.20
   S-adenosyl-L-methionine + glycine => S-adenosyl-L-homocysteine + H+ + sarcosine  (cytoplasm)
   Genes: HGNC:4415

26. L-Serine hydro-lyase (SERHL), EC 4.3.1.17
   L-serine => 2-aminoacrylic acid + H2O  (cytoplasm)
   Genes: HGNC:10691

27. 2-Aminoacrylate hydrolysis (2AMACHYD), EC 4.3.1.17
   2-aminoacrylic acid + H2O => ammonium + pyruvate  (cytoplasm)
   Genes: HGNC:10691
   Evidence: PMID 500639
   Note: NOTES: SAB  see PMID 500639:  this reaction is spontaneous

28. L-Serine:pyruvate aminotransferase Glycine, serine and threonine metabolism EC:2.6.1.51 (r0160)
   pyruvate + L-serine => L-alanine + 3-hydroxypyruvate  (cytoplasm)
   Genes: HGNC:341

29. p-cumic alcohol:NAD+ oxidoreductase Glycine, serine and threonine metabolism EC:1.2.1.8 (r0552)
   betaine aldehyde + H2O + NAD(1-) <=> glycine betaine + 2 H+ + NADH(2-)  (cytoplasm)
   Genes: HGNC:877

30. betaine-homocysteine S-methyltransferase (BHMT), EC 2.1.1.5
   glycine betaine + L-homocysteine => N,N-dimethylglycine + L-methionine  (cytoplasm)
   Genes: HGNC:1047 or HGNC:1048

31. p-Cumic alcohol:NADP+ oxidoreductase Glycine, serine and threonine metabolism EC:1.2.1.8 (r0553)
   betaine aldehyde + H2O + NADP(3-) <=> glycine betaine + 2 H+ + NADPH(4-)  (cytoplasm)
   Genes: HGNC:877

32. sarcosine oxidase, peroxisomal (SARCOXp), EC 1.5.3.1
   H2O + dioxygen + sarcosine => formaldehyde + glycine + hydrogen peroxide  (peroxisome)
   Genes: HGNC:17804

33. glycine oxidase, perixosomal (GLYOp), EC 1.4.3.19, 1.4.3.3
   glycine + H2O + dioxygen => glyoxylate + hydrogen peroxide + ammonium  (peroxisome)

34. serine-pyruvate aminotransferase (irreversible), peroxisomal (SPTix), EC 2.6.1.44
   pyruvate + L-serine => L-alanine + 3-hydroxypyruvate  (peroxisome)
   Genes: HGNC:341

35. threonine synthase (THRS), EC 4.2.3.1
   H2O + O-phosphonato-L-homoserine(2-) => phosphate + L-threonine  (cytoplasm)
   Genes: HGNC:26160

36. L-threonine deaminase (THRD_L), EC 4.3.1.19
   L-threonine => 2-oxobutanoate + ammonium  (cytoplasm)
   Genes: HGNC:10691 or HGNC:30404
   Note: NOTES: Previous EC number: 4.2.1.16. New EC number 4.3.1.19. Can't enter this....

37. 2-Oxobutanoate dehydrogenase, cytosolic (OBDHc), EC 1.2.7.2
   2-oxobutanoate + coenzyme A(4-) + NAD(1-) => CO2 + NADH(2-) + propionyl-CoA(4-)  (cytoplasm)
   Note: NOTES: as shown in Lehninger (4th ed.) for threonine degradation MM

Genes: HGNC:10691, HGNC:550, HGNC:396, HGNC:397, HGNC:4188, HGNC:1047, HGNC:1048, HGNC:24288, HGNC:24475, HGNC:2898, HGNC:4208, HGNC:4313, HGNC:473, HGNC:10850, HGNC:10852, HGNC:4415, HGNC:8923, HGNC:19129, HGNC:9577, HGNC:17804, HGNC:341, HGNC:30404, HGNC:26160, HGNC:877, HGNC:13734